One subsystem of 272563.120.PATRIC.KEGGprot.bhi (csbl/cdifficile_diet_interactions), a genome-scale metabolic model of an organism or community that the file does not name: 14 reactions and 21 genes.
The model file names no subsystems; reactions are grouped by the subsystem or pathway that their identifiers have in BiGG, VMH, KEGG or MetaCyc, so a group may be only a fragment of its pathway.
Gene identifiers with a prefix, such as tpk:JO40_03860, appear to be sequence matches in KEGG and can belong to other species.

- 4-Imidazolone-5-propanoate + H2O => N-Formimino-L-glutamate in the cytosol. 4-imidazolone-5-propanoate amidohydrolase (EC 3.5.2.7), encoded by tpk:JO40_03860 or abi:Aboo_1291.
- 5-Formiminotetrahydrofolate + L-Glutamate <=> Tetrahydrofolate + N-Formimino-L-glutamate in the cytosol. 5-Formiminotetrahydrofolate:L-glutamate N-formiminotransferase (EC 2.1.2.5), encoded by bbau:AEM51_01765.
- ATP + PRPP => Phosphoribosyl-ATP + PPi + H+ in the cytosol. Phosphoribosyladenosine Triphosphate:Pyrophosphate Phosphoribosyltransferase (EC 2.4.2.17), encoded by cdf:CD630_15470 or cdf:CD630_15480.
- H2O + Phosphoribosyl-ATP => Phosphoribosyl-AMP + PPi + 2 H+ in the cytosol. Phosphoribosyl-Atp Pyrophosphatase (EC 3.6.1.31), encoded by cdf:CD630_15540.
- H2O + Phosphoribosyl-AMP <=> phosphoribosylformiminoaicar-phosphate in the cytosol. 1-(5-phospho-D-ribosyl)-AMP 1,6-hydrolase (EC 3.5.4.19), encoded by cdf:CD630_15540.
- phosphoribosylformiminoaicar-phosphate <=> phosphoribulosylformimino-AICAR-phosphate in the cytosol. 1-(5-Phosphoribosyl)-5-[(5-Phosphoribosylamino)Methylideneamino]Imidazole-4-Carboxamide Ketol-Isomerase (EC 5.3.1.16), encoded by cdf:CD630_15520.
- L-Glutamine + phosphoribulosylformimino-AICAR-phosphate => D-erythro-imidazol-glycerol-phosphate + L-Glutamate + H+ + AICAR in the cytosol. GLUTAMIDOTRANS-RXN (EC 2.4.2.-, 4.1.3.-, 4.3.2.10), encoded by cdf:CD630_15510 or cdf:CD630_15530.
- imidazole acetol-phosphate + L-Glutamate <=> 2-Oxoglutarate + L-histidinol-phosphate in the cytosol. 5-Amino-2-oxopentanoate:2-oxoglutarate aminotransferase (EC 2.6.1.9), encoded by cdf:CD630_15490 or cdf:CD630_22000 or tep:TepRe1_2041.
- L-histidinol-phosphate + H2O => L-Histidinol + Phosphate in the cytosol. HISTIDPHOS-RXN (EC 3.1.3.15), encoded by cdf:CD630_07370 or ert:EUR_24750 or meku:HUW50_06775 or cdf:CD630_21910 or cdf:CD630_10690 or pste:PSTEL_21570.
- NAD + L-Histidinol <=> NADH + H+ + L-Histidinal in the cytosol. Histidinol dehydrogenase (EC 1.1.1.23), encoded by cdf:CD630_15820.
- L-Histidinal + H2O + NAD <=> L-Histidine + NADH + 2 H+ in the cytosol. Histidinal dehydrogenase (EC 1.1.1.23), encoded by cdf:CD630_15820.
- D-erythro-imidazol-glycerol-phosphate => H2O + imidazole acetol-phosphate in the cytosol. D-erythro-1-(Imidazol-4-yl)glycerol 3-phosphate hydro-lyase (EC 4.2.1.19), encoded by cdf:CD630_15500.
- Imidazole acetaldehyde + H2O + NAD <=> 4-Imidazoleacetate + NADH + 2 H+ in the cytosol. Imidazole acetaldehyde:NAD+ oxidoreductase (EC 1.2.1.3), encoded by cdf:CD630_22060.
- 4-Imidazolone-5-propanoate <=> Urocanate + H2O in the cytosol. 4,5-Dihydro-4-oxo-5-imidazolepropanoate hydro-lyase (EC 4.2.1.49), no gene assigned.

Genes: tpk:JO40_03860, abi:Aboo_1291, cdf:CD630_07370, ert:EUR_24750, meku:HUW50_06775, cdf:CD630_21910, cdf:CD630_10690, pste:PSTEL_21570, cdf:CD630_15470, cdf:CD630_15480, cdf:CD630_15490, cdf:CD630_22000, tep:TepRe1_2041, bbau:AEM51_01765, cdf:CD630_15520, cdf:CD630_15510, cdf:CD630_15530, cdf:CD630_15500, cdf:CD630_15820, cdf:CD630_15540, cdf:CD630_22060

Subsystem: Histidine metabolism